# Biosynthesis of secondary metabolites - Micromonospora cathayae (part 1 of 2)
KEGG pathway mcay01110
Organism: Micromonospora cathayae (Prokaryotes > Bacteria > Actinomycetota > Micromonospora)
Derived from the reference map by orthology, which does not show that the pathway is active here.
Only part of this genome's gene assignments is listed here.
Class: Pathway map

[Histidine biosynthesis, PRPP => histidine (module M00026, complete in this genome)]
1. 5-Phospho-alpha-D-ribose 1-diphosphate <=> 1-(5-Phospho-D-ribosyl)-ATP. 1-(5-Phospho-D-ribosyl)-ATP + Diphosphate <=> ATP + 5-Phospho-alpha-D-ribose 1-diphosphate (R01071, EC 2.4.2.17). Catalysed by ATP phosphoribosyltransferase: hisG (PVK37_17835).
2. 1-(5-Phospho-D-ribosyl)-ATP <=> Phosphoribosyl-AMP. Reaction R04035.
3. Phosphoribosyl-AMP <=> 5-(5-Phospho-D-ribosylaminoformimino)-1-(5-phosphoribosyl)-imidazole-4-carboxamide. Phosphoribosyl-AMP + H2O <=> 5-(5-Phospho-D-ribosylaminoformimino)-1-(5-phosphoribosyl)-imidazole-4-carboxamide (R04037, EC 3.5.4.19). Catalysed by phosphoribosyl-AMP cyclohydrolase: hisI (PVK37_28255).
4. 5-(5-Phospho-D-ribosylaminoformimino)-1-(5-phosphoribosyl)-imidazole-4-carboxamide <=> N-(5'-Phospho-D-1'-ribulosylformimino)-5-amino-1-(5''-phospho-D-ribosyl)-4-imidazolecarboxamide (R04640, EC 5.3.1.16). Catalysed by phosphoribosyl isomerase A: priA (PVK37_28345).
5. N-(5'-Phospho-D-1'-ribulosylformimino)-5-amino-1-(5''-phospho-D-ribosyl)-4-imidazolecarboxamide <=> D-erythro-1-(Imidazol-4-yl)glycerol 3-phosphate. N-(5'-Phospho-D-1'-ribulosylformimino)-5-amino-1-(5''-phospho-D-ribosyl)-4-imidazolecarboxamide + L-Glutamine <=> D-erythro-1-(Imidazol-4-yl)glycerol 3-phosphate + 1-(5'-Phosphoribosyl)-5-amino-4-imidazolecarboxamide + L-Glutamate (R04558, EC 4.3.2.10). Catalysed by imidazole glycerol-phosphate synthase subunit HisF: hisF (PVK37_28325); imidazole glycerol-phosphate synthase subunit HisH: hisH (PVK37_28360).
6. D-erythro-1-(Imidazol-4-yl)glycerol 3-phosphate <=> 3-(Imidazol-4-yl)-2-oxopropyl phosphate. D-erythro-1-(Imidazol-4-yl)glycerol 3-phosphate <=> 3-(Imidazol-4-yl)-2-oxopropyl phosphate + H2O (R03457, EC 4.2.1.19). Catalysed by imidazoleglycerol-phosphate dehydratase: hisB (PVK37_28370).
7. 3-(Imidazol-4-yl)-2-oxopropyl phosphate <=> L-Histidinol phosphate. L-Histidinol phosphate + 2-Oxoglutarate <=> 3-(Imidazol-4-yl)-2-oxopropyl phosphate + L-Glutamate (R03243, EC 2.6.1.9). Catalysed by histidinol-phosphate aminotransferase: hisC (PVK37_04205).
8. L-Histidinol phosphate <=> L-Histidinol. L-Histidinol phosphate + H2O <=> L-Histidinol + Orthophosphate (R03013, EC 3.1.3.15). Catalysed by histidinol-phosphatase: hisN (PVK37_01260).
9. L-Histidinol <=> L-Histidinal. L-Histidinol + NAD+ <=> L-Histidinal + NADH + H+ (R03012, EC 1.1.1.23). Catalysed by histidinol dehydrogenase: hisD (PVK37_28380).
10. L-Histidinal <=> L-Histidine. L-Histidinal + H2O + NAD+ <=> L-Histidine + NADH + H+ (R01163, EC 1.1.1.23). Catalysed by histidinol dehydrogenase: hisD.

[Valine/isoleucine biosynthesis, pyruvate => valine / 2-oxobutanoate => isoleucine (module M00019, complete in this genome)]
1. Pyruvate <=> (S)-2-Acetolactate. (S)-2-Acetolactate + CO2 <=> 2 Pyruvate (R00226, EC 2.2.1.6). Catalysed by acetolactate synthase I/III small subunit: ilvN (PVK37_13605).
2. (S)-2-Acetolactate <=> 3-Hydroxy-3-methyl-2-oxobutanoic acid (R05071, EC 1.1.1.86). Catalysed by ketol-acid reductoisomerase: ilvC (PVK37_13610).
3. 3-Hydroxy-3-methyl-2-oxobutanoic acid <=> (R)-2,3-Dihydroxy-3-methylbutanoate. (R)-2,3-Dihydroxy-3-methylbutanoate + NADP+ <=> 3-Hydroxy-3-methyl-2-oxobutanoic acid + NADPH + H+ (R04440, EC 1.1.1.86). Catalysed by ketol-acid reductoisomerase: ilvC.
- Alternative to steps 2-3: (S)-2-Acetolactate => (R)-2,3-Dihydroxy-3-methylbutanoate. (R)-2,3-Dihydroxy-3-methylbutanoate + NADP+ <=> (S)-2-Acetolactate + NADPH + H+ (R04439, EC 1.1.1.86). Catalysed by ketol-acid reductoisomerase: ilvC.
4. (R)-2,3-Dihydroxy-3-methylbutanoate <=> 3-Methyl-2-oxobutanoic acid. (R)-2,3-Dihydroxy-3-methylbutanoate <=> 3-Methyl-2-oxobutanoic acid + H2O (R04441, EC 4.2.1.9). Catalysed by dihydroxy-acid dehydratase: ilvD (PVK37_13590).
5. 3-Methyl-2-oxobutanoic acid <=> L-Valine. Reaction R01214.
6. New starting compound: 2-Oxobutanoate <=> (S)-2-Aceto-2-hydroxybutanoate. Pyruvate + 2-Oxobutanoate <=> (S)-2-Aceto-2-hydroxybutanoate + CO2 (R08648, EC 2.2.1.6). Catalysed by acetolactate synthase I/III small subunit: ilvN.
7. (S)-2-Aceto-2-hydroxybutanoate <=> (R)-3-Hydroxy-3-methyl-2-oxopentanoate (R05069, EC 1.1.1.86). Catalysed by ketol-acid reductoisomerase: ilvC.
8. (R)-3-Hydroxy-3-methyl-2-oxopentanoate <=> (R)-2,3-Dihydroxy-3-methylpentanoate. (R)-2,3-Dihydroxy-3-methylpentanoate + NADP+ <=> (R)-3-Hydroxy-3-methyl-2-oxopentanoate + NADPH + H+ (R05068, EC 1.1.1.86). Catalysed by ketol-acid reductoisomerase: ilvC.
9. (R)-2,3-Dihydroxy-3-methylpentanoate <=> (S)-3-Methyl-2-oxopentanoic acid. (R)-2,3-Dihydroxy-3-methylpentanoate <=> (S)-3-Methyl-2-oxopentanoic acid + H2O (R05070, EC 4.2.1.9). Catalysed by dihydroxy-acid dehydratase: ilvD.
10. (S)-3-Methyl-2-oxopentanoic acid <=> L-Isoleucine. Reaction R02199.

[C10-C20 isoprenoid biosynthesis, bacteria (module M00364, complete in this genome)]
1. Dimethylallyl diphosphate + Isopentenyl diphosphate <=> Geranyl diphosphate. Dimethylallyl diphosphate + Isopentenyl diphosphate <=> Diphosphate + Geranyl diphosphate (R01658, EC 2.5.1.1). Catalysed by geranylgeranyl diphosphate synthase, type I: PVK37_07280.
2. Geranyl diphosphate + Isopentenyl diphosphate <=> trans,trans-Farnesyl diphosphate. Geranyl diphosphate + Isopentenyl diphosphate <=> Diphosphate + trans,trans-Farnesyl diphosphate (R02003, EC 2.5.1.10). Catalysed by geranylgeranyl diphosphate synthase, type I: PVK37_07280.
3. trans,trans-Farnesyl diphosphate + Isopentenyl diphosphate <=> Geranylgeranyl diphosphate. trans,trans-Farnesyl diphosphate + Isopentenyl diphosphate <=> Diphosphate + Geranylgeranyl diphosphate (R02061, EC 2.5.1.29). Catalysed by geranylgeranyl diphosphate synthase, type I: PVK37_07280.

[Glyoxylate cycle (module M00012, complete in this genome)]
1. Acetyl-CoA + Oxaloacetate <=> Citrate. Citrate + CoA <=> Acetyl-CoA + H2O + Oxaloacetate (R00351, EC 2.3.3.1). Catalysed by citrate synthase: PVK37_08735.
2. Citrate <=> cis-Aconitate. Reaction R01325.
3. cis-Aconitate <=> Isocitrate. Reaction R01900.
4. Isocitrate <=> Glyoxylate. Isocitrate <=> Succinate + Glyoxylate (R00479, EC 4.1.3.1). Catalysed by isocitrate/methylisocitrate lyase: aceA (PVK37_24660).
5. Acetyl-CoA + Glyoxylate <=> (S)-Malate. (S)-Malate + CoA <=> Acetyl-CoA + H2O + Glyoxylate (R00472, EC 2.3.3.9). Catalysed by malate synthase: aceB (PVK37_24655).
6. (S)-Malate <=> Oxaloacetate. Reaction R00342.

[Leucine biosynthesis, 2-oxoisovalerate => 2-oxoisocaproate (module M00432, complete in this genome)]
1. 3-Methyl-2-oxobutanoic acid + Acetyl-CoA <=> alpha-Isopropylmalate. alpha-Isopropylmalate + CoA <=> Acetyl-CoA + 3-Methyl-2-oxobutanoic acid + H2O (R01213, EC 2.3.3.13). Catalysed by 2-isopropylmalate synthase: leuA (PVK37_04825), cimA (PVK37_13675).
2. alpha-Isopropylmalate <=> (2R,3S)-3-Isopropylmalate. alpha-Isopropylmalate <=> 2-Isopropylmaleate + H2O (R03968, EC 4.2.1.33). Catalysed by 3-isopropylmalate/(R)-2-methylmalate dehydratase large subunit: leuC (PVK37_13760); 3-isopropylmalate/(R)-2-methylmalate dehydratase small subunit: leuD (PVK37_13765). Then: (2R,3S)-3-Isopropylmalate <=> 2-Isopropylmaleate + H2O (R04001, EC 4.2.1.33). Catalysed by 3-isopropylmalate/(R)-2-methylmalate dehydratase large subunit: leuC; 3-isopropylmalate/(R)-2-methylmalate dehydratase small subunit: leuD.
3. (2R,3S)-3-Isopropylmalate => 4-Methyl-2-oxopentanoate. Reaction R04426 then R01652.

[Ornithine-ammonia cycle (module M00978, complete in this genome)]
1. Ammonia <=> L-Glutamine. Reaction R00253.
2. L-Glutamine <=> Carbamoyl phosphate. 2 ATP + L-Glutamine + HCO3- + H2O <=> 2 ADP + Orthophosphate + L-Glutamate + Carbamoyl phosphate (R00575, EC 6.3.5.5). Catalysed by carbamoyl-phosphate synthase large subunit: carB (PVK37_17700); carbamoyl-phosphate synthase small subunit: carA (PVK37_17695).
3. Carbamoyl phosphate <=> L-Citrulline. Carbamoyl phosphate + L-Ornithine <=> Orthophosphate + L-Citrulline (R01398, EC 2.1.3.3). Catalysed by ornithine carbamoyltransferase: argF (PVK37_17920).
4. L-Citrulline <=> N-(L-Arginino)succinate. ATP + L-Citrulline + L-Aspartate <=> AMP + Diphosphate + N-(L-Arginino)succinate (R01954, EC 6.3.4.5). Catalysed by argininosuccinate synthase: argG (PVK37_27210).
5. N-(L-Arginino)succinate <=> L-Arginine. Reaction R01086.
6. L-Arginine <=> CO2 + Ammonia. Reaction R13308.

[Heme biosynthesis, plants and bacteria, glutamate => heme (module M00121, partly present)]
1. L-Glutamate <=> L-Glutamyl-tRNA(Glu). tRNA(Glu) + L-Glutamate + ATP <=> L-Glutamyl-tRNA(Glu) + Diphosphate + AMP (R05578, EC 6.1.1.17). Catalysed by glutamyl-tRNA synthetase: gltX (PVK37_29900).
2. L-Glutamyl-tRNA(Glu) <=> (S)-4-Amino-5-oxopentanoate. Reaction R04109.
3. (S)-4-Amino-5-oxopentanoate <=> 5-Aminolevulinate. 5-Aminolevulinate <=> (S)-4-Amino-5-oxopentanoate (R02272, EC 5.4.3.8). Catalysed by glutamate-1-semialdehyde 2,1-aminomutase: PVK37_25885.
4. 5-Aminolevulinate <=> Porphobilinogen. 2 5-Aminolevulinate <=> Porphobilinogen + 2 H2O (R00036, EC 4.2.1.24). Catalysed by porphobilinogen synthase: hemB (PVK37_03195).
5. Porphobilinogen <=> Hydroxymethylbilane. 4 Porphobilinogen + H2O <=> Hydroxymethylbilane + 4 Ammonia (R00084, EC 2.5.1.61). Catalysed by hydroxymethylbilane synthase: hemC (PVK37_03205).
6. Hydroxymethylbilane <=> Uroporphyrinogen III. Reaction R03165.
7. Uroporphyrinogen III <=> Coproporphyrinogen III. Uroporphyrinogen III <=> Coproporphyrinogen III + 4 CO2 (R03197, EC 4.1.1.37). Catalysed by uroporphyrinogen decarboxylase: hemE (PVK37_15145).
8. Coproporphyrinogen III <=> Protoporphyrinogen IX. Reaction R03220 or R06895.
9. Protoporphyrinogen IX <=> Protoporphyrin. Protoporphyrinogen IX + 3 Oxygen <=> Protoporphyrin + 3 Hydrogen peroxide (R03222, EC 1.3.3.4). Catalysed by protoporphyrinogen/coproporphyrinogen III oxidase: hemG (PVK37_15150).
10. Protoporphyrin <=> Heme. Reaction R00310.

[C5 isoprenoid biosynthesis, non-mevalonate pathway (module M00096, partly present)]
1. D-Glyceraldehyde 3-phosphate + Pyruvate <=> 1-Deoxy-D-xylulose 5-phosphate. Pyruvate + D-Glyceraldehyde 3-phosphate <=> 1-Deoxy-D-xylulose 5-phosphate + CO2 (R05636, EC 2.2.1.7). Catalysed by 1-deoxy-D-xylulose-5-phosphate synthase: dxs (PVK37_15060).
2. 1-Deoxy-D-xylulose 5-phosphate <=> 2-C-Methyl-D-erythritol 4-phosphate. 2-C-Methyl-D-erythritol 4-phosphate + NADP+ <=> 1-Deoxy-D-xylulose 5-phosphate + NADPH + H+ (R05688, EC 1.1.1.267). Catalysed by 1-deoxy-D-xylulose-5-phosphate reductoisomerase: dxr (PVK37_14300).
3. 2-C-Methyl-D-erythritol 4-phosphate <=> 4-(Cytidine 5'-diphospho)-2-C-methyl-D-erythritol. 2-C-Methyl-D-erythritol 4-phosphate + CTP <=> 4-(Cytidine 5'-diphospho)-2-C-methyl-D-erythritol + Diphosphate (R05633, EC 2.7.7.60). Catalysed by 2-C-methyl-D-erythritol 4-phosphate cytidylyltransferase: ispD (PVK37_04250).
4. 4-(Cytidine 5'-diphospho)-2-C-methyl-D-erythritol <=> 2-Phospho-4-(cytidine 5'-diphospho)-2-C-methyl-D-erythritol. Reaction R05634.
5. 2-Phospho-4-(cytidine 5'-diphospho)-2-C-methyl-D-erythritol <=> 2-C-Methyl-D-erythritol 2,4-cyclodiphosphate. Reaction R05637.
6. 2-C-Methyl-D-erythritol 2,4-cyclodiphosphate <=> 1-Hydroxy-2-methyl-2-butenyl 4-diphosphate. 2-C-Methyl-D-erythritol 2,4-cyclodiphosphate + 2 Reduced ferredoxin <=> 1-Hydroxy-2-methyl-2-butenyl 4-diphosphate + H2O + 2 Oxidized ferredoxin (R08689, EC 1.17.7.1). Catalysed by (E)-4-hydroxy-3-methylbut-2-enyl-diphosphate synthase: ispG (PVK37_14310). Alternatively: 1-Hydroxy-2-methyl-2-butenyl 4-diphosphate + H2O + Oxidized flavodoxin <=> 2-C-Methyl-D-erythritol 2,4-cyclodiphosphate + Reduced flavodoxin (R10859, EC 1.17.7.3). Catalysed by (E)-4-hydroxy-3-methylbut-2-enyl-diphosphate synthase: ispG.
7. 1-Hydroxy-2-methyl-2-butenyl 4-diphosphate <=> Isopentenyl diphosphate. Reaction R05884.
8. Isopentenyl diphosphate <=> Dimethylallyl diphosphate (R01123, EC 5.3.3.2). Catalysed by isopentenyl-diphosphate Delta-isomerase: idi (PVK37_07270).

[Siroheme biosynthesis, glutamyl-tRNA => siroheme (module M00846, partly present)]
1. L-Glutamyl-tRNA(Glu) <=> (S)-4-Amino-5-oxopentanoate. Reaction R04109.
2. (S)-4-Amino-5-oxopentanoate <=> 5-Aminolevulinate. Reaction R02272 (PVK37_25885), as in step 3 of module M00121.
3. 5-Aminolevulinate <=> Porphobilinogen. Reaction R00036 (hemB), as in step 4 of module M00121.
4. Porphobilinogen <=> Hydroxymethylbilane. Reaction R00084 (hemC), as in step 5 of module M00121.
5. Hydroxymethylbilane <=> Uroporphyrinogen III. Reaction R03165.
6. Uroporphyrinogen III <=> Precorrin 2. 2 S-Adenosyl-L-methionine + Uroporphyrinogen III <=> 2 S-Adenosyl-L-homocysteine + Precorrin 2 (R03194, EC 2.1.1.107). Catalysed by uroporphyrin-III C-methyltransferase / precorrin-2 dehydrogenase / sirohydrochlorin ferrochelatase: cobA (PVK37_31545).
7. Precorrin 2 <=> Sirohydrochlorin. Precorrin 2 + NAD+ <=> Sirohydrochlorin + NADH + H+ (R03947, EC 1.3.1.76). Catalysed by uroporphyrin-III C-methyltransferase / precorrin-2 dehydrogenase / sirohydrochlorin ferrochelatase: cobA.
8. Sirohydrochlorin <=> Siroheme. Siroheme + 2 H+ <=> Fe2+ + Sirohydrochlorin (R02864, EC 4.99.1.4). Catalysed by uroporphyrin-III C-methyltransferase / precorrin-2 dehydrogenase / sirohydrochlorin ferrochelatase: cobA.

[Trehalose biosynthesis, D-glucose-1P => trehalose (module M00565, partly present)]
1. D-Glucose 1-phosphate <=> ADP-glucose. ATP + D-Glucose 1-phosphate <=> Diphosphate + ADP-glucose (R00948, EC 2.7.7.27). Catalysed by glucose-1-phosphate adenylyltransferase: glgC (PVK37_16265).
2. ADP-glucose <=> Amylose. Reaction R02421.
3. Amylose <=> Starch (R02110, EC 2.4.1.18). Catalysed by 1,4-alpha-glucan branching enzyme: glgB (PVK37_16215).
4. Starch <=> Maltodextrin. Reaction R11261.
5. Maltodextrin <=> 1-alpha-D-[(1->4)-alpha-D-Glucosyl](n-1)-alpha-D-glucopyranoside (R01824, EC 5.4.99.15). Catalysed by (1->4)-alpha-D-glucan 1-alpha-D-glucosylmutase: treY (PVK37_18760).
6. 1-alpha-D-[(1->4)-alpha-D-Glucosyl](n-1)-alpha-D-glucopyranoside <=> alpha,alpha-Trehalose. 1-alpha-D-[(1->4)-alpha-D-Glucosyl](n-1)-alpha-D-glucopyranoside + H2O <=> alpha,alpha-Trehalose + Maltodextrin (R11256, EC 3.2.1.141). Catalysed by maltooligosyltrehalose trehalohydrolase: treZ (PVK37_18765).

[Ergothioneine biosynthesis, bacteria, histidine => ergothioneine (module M01062, partly present)]
1. L-Glutamate + L-Cysteine => gamma-L-Glutamyl-L-cysteine. ATP + L-Glutamate + L-Cysteine <=> ADP + Orthophosphate + gamma-L-Glutamyl-L-cysteine (R00894, EC 6.3.2.2). Catalysed by glutamate---cysteine ligase: egtA (PVK37_21660).
2. New starting compound: L-Histidine => Hercynine. L-Histidine + 3 S-Adenosyl-L-methionine + H+ <=> Hercynine + 3 S-Adenosyl-L-homocysteine (R01169, EC 2.1.1.44). Catalysed by L-histidine Nalpha-methyltransferase: egtD (PVK37_21675).
3. gamma-L-Glutamyl-L-cysteine + Hercynine => gamma-L-Glutamyl-S-(hercyn-2-yl)-L-cysteine S-oxide. Hercynine + gamma-L-Glutamyl-L-cysteine + Oxygen <=> gamma-L-Glutamyl-S-(hercyn-2-yl)-L-cysteine S-oxide + H2O (R11013, EC 1.14.99.50). Catalysed by gamma-glutamyl hercynylcysteine S-oxide synthase: egtB (PVK37_21665).
4. gamma-L-Glutamyl-S-(hercyn-2-yl)-L-cysteine S-oxide => S-(Hercyn-2-yl)-L-cysteine S-oxide. gamma-L-Glutamyl-S-(hercyn-2-yl)-L-cysteine S-oxide + H2O <=> S-(Hercyn-2-yl)-L-cysteine S-oxide + L-Glutamate (R11021, EC 3.5.1.118). Catalysed by gamma-glutamyl hercynylcysteine S-oxide hydrolase: egtC (PVK37_21670).
5. S-(Hercyn-2-yl)-L-cysteine S-oxide => Ergothioneine. Reaction R11023.

[Further reactions]
- Malonyl-CoA <=> 3,5,7,9,11,13,15-Heptaoxo-hexadecanoyl-[acp]. 8 Malonyl-CoA + Acyl-carrier protein <=> 3,5,7,9,11,13,15-Heptaoxo-hexadecanoyl-[acp] + 8 CO2 + 8 CoA (R09258, EC 2.3.1.-). Catalysed by minimal PKS chain-length factor (CLF/KS beta): PVK37_16755, PVK37_24375.
- 3,5,7,9,11,13,15-Heptaoxo-hexadecanoyl-[acp] <=> 7,9,12-Octaketide intermediate 1 (R09259). Catalysed by minimal PKS chain-length factor (CLF/KS beta): PVK37_16755, PVK37_24375.
- 7,9,12-Octaketide intermediate 1 <=> 7,9,12-Octaketide intermediate 2. 7,9,12-Octaketide intermediate 1 + NADPH + H+ <=> 7,9,12-Octaketide intermediate 2 + NADP+ (R09262, EC 1.1.1.-). Catalysed by ketoreductase: fabG (PVK37_24395).
- Malonamoyl-[acyl-carrier protein] + Malonyl-CoA <=> 18-Carbamoyl-3,5,7,9,11,13,15,17-octaoxooctadecanoyl-[acp]. Malonamoyl-[acyl-carrier protein] + 8 Malonyl-CoA <=> 18-Carbamoyl-3,5,7,9,11,13,15,17-octaoxooctadecanoyl-[acp] + 8 CO2 + 8 CoA (R11516, EC 2.3.1.260). Catalysed by minimal PKS chain-length factor (CLF/KS beta): PVK37_16755, PVK37_24375.
- 18-Carbamoyl-3,5,7,9,11,13,15,17-octaoxooctadecanoyl-[acp] <=> C-9 Reduced nonaketamide. 18-Carbamoyl-3,5,7,9,11,13,15,17-octaoxooctadecanoyl-[acp] + NADPH + H+ <=> C-9 Reduced nonaketamide + NADP+ (R06642, EC 1.1.1.-). Catalysed by ketoreductase: fabG.
- Malonyl-CoA <=> 3,5,7,9,11,13,15,17,19-Nonaoxo-eicosanoyl-[acp]. 10 Malonyl-CoA + Acyl-carrier protein <=> 3,5,7,9,11,13,15,17,19-Nonaoxo-eicosanoyl-[acp] + 10 CO2 + 10 CoA (R06643, EC 2.3.1.235, 2.3.1.-). Catalysed by minimal PKS chain-length factor (CLF/KS beta): PVK37_16755, PVK37_24375.
- 7,9,12-Decaketide intermediate 1 <=> 7,9,12-Decaketide intermediate 2. 7,9,12-Decaketide intermediate 1 + NADPH + H+ <=> 7,9,12-Decaketide intermediate 2 + NADP+ (R09263, EC 1.1.1.-). Catalysed by ketoreductase: fabG.
- 15-cis-Phytoene <=> all-trans-Phytofluene. 15-cis-Phytoene + Acceptor <=> all-trans-Phytofluene + Reduced acceptor (R09692, EC 1.3.99.28, 1.3.99.29, 1.3.99.31). Catalysed by phytoene desaturase: crtI (PVK37_07275).
- all-trans-Phytofluene <=> all-trans-zeta-Carotene. all-trans-Phytofluene + Acceptor <=> all-trans-zeta-Carotene + Reduced acceptor (R04787, EC 1.3.99.28, 1.3.99.29, 1.3.99.31). Catalysed by phytoene desaturase: crtI.
- all-trans-zeta-Carotene <=> all-trans-Neurosporene. all-trans-zeta-Carotene + Reduced acceptor + Oxygen <=> all-trans-Neurosporene + 2 H2O + Acceptor (R04798, EC 1.3.99.26, 1.3.99.28, 1.3.99.31). Catalysed by phytoene desaturase: crtI.
- all-trans-Neurosporene <=> Lycopene. all-trans-Neurosporene + Reduced acceptor + Oxygen <=> Lycopene + Acceptor + 2 H2O (R04800, EC 1.3.99.26, 1.3.99.31). Catalysed by phytoene desaturase: crtI.
- Acetyl-CoA <=> Acetoacetyl-CoA. 2 Acetyl-CoA <=> CoA + Acetoacetyl-CoA (R00238, EC 2.3.1.9). Catalysed by acetyl-CoA C-acetyltransferase: PVK37_11075.
- Glyoxylate + L-Glutamate <=> 2-Oxoglutarate + Glycine. Glycine + 2-Oxoglutarate <=> Glyoxylate + L-Glutamate (R00372, EC 2.6.1.-). Catalysed by 2-aminoadipate transaminase: PVK37_05565.
- Glycine <=> Ammonia. Glycine + Tetrahydrofolate + NAD+ <=> 5,10-Methylenetetrahydrofolate + Ammonia + CO2 + NADH + H+ (R01221, EC 1.4.1.27). Catalysed by glycine cleavage system P protein (glycine dehydrogenase): gcvP (PVK37_22240); dihydrolipoyl dehydrogenase: lpdA (PVK37_29155); glycine cleavage system T protein (aminomethyltransferase): gcvT (PVK37_29135); glycine cleavage system H protein: gcvH (PVK37_22285).
- 2,5-Diamino-6-(5-phospho-D-ribosylamino)pyrimidin-4(3H)-one <=> 5-Amino-6-(5'-phosphoribosylamino)uracil. 2,5-Diamino-6-(5-phospho-D-ribosylamino)pyrimidin-4(3H)-one + H2O <=> 5-Amino-6-(5'-phosphoribosylamino)uracil + Ammonia (R03459, EC 3.5.4.26). Catalysed by diaminohydroxyphosphoribosylaminopyrimidine deaminase / 5-amino-6-(5-phosphoribosylamino)uracil reductase: ribD (PVK37_17790).
- 5-Amino-6-(5'-phosphoribosylamino)uracil <=> 5-Amino-6-(5'-phospho-D-ribitylamino)uracil. 5-Amino-6-(5'-phospho-D-ribitylamino)uracil + NADP+ <=> 5-Amino-6-(5'-phosphoribosylamino)uracil + NADPH + H+ (R03458, EC 1.1.1.193). Catalysed by diaminohydroxyphosphoribosylaminopyrimidine deaminase / 5-amino-6-(5-phosphoribosylamino)uracil reductase: ribD.
- 5-Amino-6-(1-D-ribitylamino)uracil + L-3,4-Dihydroxybutan-2-one 4-phosphate <=> 6,7-Dimethyl-8-(D-ribityl)lumazine. 5-Amino-6-(1-D-ribitylamino)uracil + L-3,4-Dihydroxybutan-2-one 4-phosphate <=> 6,7-Dimethyl-8-(D-ribityl)lumazine + 2 H2O + Orthophosphate (R04457, EC 2.5.1.78). Catalysed by 6,7-dimethyl-8-ribityllumazine synthase: ribH (PVK37_17810).
- D-Fructose 6-phosphate <=> D-Mannose 6-phosphate. D-Mannose 6-phosphate <=> D-Fructose 6-phosphate (R00772, EC 5.3.1.8). Catalysed by mannose-6-phosphate isomerase: manA (PVK37_11575).
- D-Mannose 6-phosphate <=> D-Mannose 1-phosphate (R01818, EC 5.4.2.8). Catalysed by phosphomannomutase: PVK37_10560.
- Indoleglycerol phosphate <=> Indole. Indoleglycerol phosphate <=> Indole + D-Glyceraldehyde 3-phosphate (R02340, EC 4.2.1.20). Catalysed by tryptophan synthase alpha chain: trpA (PVK37_28225).
- L-Methionine <=> S-Adenosyl-L-methionine. Orthophosphate + Diphosphate + S-Adenosyl-L-methionine <=> ATP + L-Methionine + H2O (R00177, EC 2.5.1.6). Catalysed by S-adenosylmethionine synthetase: metK (PVK37_17625), metK (PVK37_17735).
- L-Aspartate 4-semialdehyde <=> (2S,4S)-4-Hydroxy-2,3,4,5-tetrahydrodipicolinate. L-Aspartate 4-semialdehyde + Pyruvate <=> (2S,4S)-4-Hydroxy-2,3,4,5-tetrahydrodipicolinate + H2O (R10147, EC 4.3.3.7). Catalysed by 4-hydroxy-tetrahydrodipicolinate synthase: dapA (PVK37_14550).
- (2S,4S)-4-Hydroxy-2,3,4,5-tetrahydrodipicolinate <=> 2,3,4,5-Tetrahydrodipicolinate. 2,3,4,5-Tetrahydrodipicolinate + NAD+ + H2O <=> (2S,4S)-4-Hydroxy-2,3,4,5-tetrahydrodipicolinate + NADH + H+ (R04198, EC 1.17.1.8). Catalysed by 4-hydroxy-tetrahydrodipicolinate reductase: dapB (PVK37_14485).
- (2S,4S)-4-Hydroxy-2,3,4,5-tetrahydrodipicolinate <=> 2,3,4,5-Tetrahydrodipicolinate. 2,3,4,5-Tetrahydrodipicolinate + NADP+ + H2O <=> (2S,4S)-4-Hydroxy-2,3,4,5-tetrahydrodipicolinate + NADPH + H+ (R04199, EC 1.17.1.8). Catalysed by 4-hydroxy-tetrahydrodipicolinate reductase: dapB.
- meso-2,6-Diaminoheptanedioate <=> L-Lysine. meso-2,6-Diaminoheptanedioate <=> L-Lysine + CO2 (R00451, EC 4.1.1.20). Catalysed by diaminopimelate decarboxylase: PVK37_23600.
- 2-Dehydro-3-deoxy-D-arabino-heptonate 7-phosphate <=> 3-Dehydroquinate. 2-Dehydro-3-deoxy-D-arabino-heptonate 7-phosphate <=> 3-Dehydroquinate + Orthophosphate (R03083, EC 4.2.3.4). Catalysed by 3-dehydroquinate synthase: aroB (PVK37_17655).
- 3-Dehydroquinate <=> 3-Dehydroshikimate. 3-Dehydroquinate <=> 3-Dehydroshikimate + H2O (R03084, EC 4.2.1.10). Catalysed by 3-dehydroquinate dehydratase II: aroQ (PVK37_17660).
- Shikimate 3-phosphate <=> 5-O-(1-Carboxyvinyl)-3-phosphoshikimate. Phosphoenolpyruvate + Shikimate 3-phosphate <=> Orthophosphate + 5-O-(1-Carboxyvinyl)-3-phosphoshikimate (R03460, EC 2.5.1.19). Catalysed by 3-phosphoshikimate 1-carboxyvinyltransferase: aroA (PVK37_01250).
- 5-O-(1-Carboxyvinyl)-3-phosphoshikimate <=> Chorismate. 5-O-(1-Carboxyvinyl)-3-phosphoshikimate <=> Chorismate + Orthophosphate (R01714, EC 4.2.3.5). Catalysed by chorismate synthase: aroC (PVK37_17635).
- N-(5-Phospho-D-ribosyl)anthranilate <=> 1-(2-Carboxyphenylamino)-1-deoxy-D-ribulose 5-phosphate (R03509, EC 5.3.1.24). Catalysed by phosphoribosyl isomerase A: priA.
- 1-(2-Carboxyphenylamino)-1-deoxy-D-ribulose 5-phosphate <=> Indoleglycerol phosphate. 1-(2-Carboxyphenylamino)-1-deoxy-D-ribulose 5-phosphate <=> Indoleglycerol phosphate + CO2 + H2O (R03508, EC 4.1.1.48). Catalysed by indole-3-glycerol phosphate synthase: trpC (PVK37_28235).
- Indoleglycerol phosphate <=> L-Tryptophan. L-Serine + Indoleglycerol phosphate <=> L-Tryptophan + D-Glyceraldehyde 3-phosphate + H2O (R02722, EC 4.2.1.20). Catalysed by tryptophan synthase alpha chain: trpA.
- 3-Methyl-2-oxobutanoic acid <=> 2-Dehydropantoate. 5,10-Methylenetetrahydrofolate + 3-Methyl-2-oxobutanoic acid + H2O <=> Tetrahydrofolate + 2-Dehydropantoate (R01226, EC 2.1.2.11). Catalysed by 3-methyl-2-oxobutanoate hydroxymethyltransferase: panB (PVK37_29290).
